Escherichia_41 (cgj-tang/MAMBO_MCMC_run): Glutathione metabolism
Organism: an organism or community that the file does not name
8 reactions and 15 genes.
The model file names no subsystems; reactions are grouped by the subsystem or pathway that their identifiers have in BiGG, VMH, KEGG or MetaCyc, so a group may be only a fragment of its pathway.

- H2O + Cys-Gly <=> Glycine + L-Cysteine in the cytosol_0. membrane alanyl aminopeptidase (EC 3.4.11.1, 3.4.11.2, 3.4.11.23), encoded by (kb|g.2945.peg.1187) or (kb|g.2945.peg.1896) or (kb|g.2945.peg.1873) or ((kb|g.2945.peg.3117) or (kb|g.2945.peg.1726) or (kb|g.2945.peg.2439)) or (kb|g.2945.peg.3311) or ((kb|g.2945.peg.3117) or (kb|g.2945.peg.1726)) or (kb|g.2945.peg.373) or (kb|g.2945.peg.2071).
- ATP + Glycine + gamma-Glutamylcysteine => ADP + Phosphate + GSH + H+ in the cytosol_0. gamma-L-Glutamyl-L-cysteine:glycine ligase (ADP-forming) (EC 6.3.2.3), encoded by kb|g.2945.peg.4088.
- ATP + GSH + Spermidine => ADP + Phosphate + H+ + Glutathionylspermidine in the cytosol_0. gamma-L-Glutamyl-L-cysteinyl-glycine:spermidine ligase (ADP-forming) (EC 6.3.1.8, 6.3.1.9), encoded by kb|g.2945.peg.4257.
- H2O + Glutathionylspermidine <=> GSH + Spermidine in the cytosol_0. gamma-L-Glutamyl-L-cysteinyl-glycine:spermidine amidase (EC 3.5.1.-, 3.5.1.78), encoded by kb|g.2945.peg.4257.
- H2O2 + 2 GSH => 2 H2O + Oxidized glutathione in the cytosol_0. Glutathione:hydrogen-peroxide oxidoreductase (EC 1.11.1.9), encoded by kb|g.2945.peg.2839.
- NADP + 2 GSH <=> NADPH + H+ + Oxidized glutathione in the cytosol_0. glutathione:NADP+ oxidoreductase (EC 1.6.4.2, 1.8.1.7), encoded by kb|g.2945.peg.2850.
- H2O + GSH <=> L-Glutamate + Cys-Gly in the cytosol_0. glutathione hydralase (periplasmic) (EC 2.3.2.2, 3.4.19.13), encoded by kb|g.2945.peg.2064.
- ATP + L-Glutamate + L-Cysteine => ADP + Phosphate + H+ + gamma-Glutamylcysteine in the cytosol_0. L-Glutamate:L-cysteine gamma-ligase (ADP-forming) (EC 6.3.2.2), encoded by kb|g.2945.peg.4282.

Genes: kb|g.2945.peg.1187, kb|g.2945.peg.1896, kb|g.2945.peg.1873, kb|g.2945.peg.3117, kb|g.2945.peg.1726, kb|g.2945.peg.2439, kb|g.2945.peg.3311, kb|g.2945.peg.373, kb|g.2945.peg.2071, kb|g.2945.peg.4282, kb|g.2945.peg.4257, kb|g.2945.peg.2839, kb|g.2945.peg.2064, kb|g.2945.peg.2850, kb|g.2945.peg.4088